2014_05_23_models_and_deads (marichards/methanococcus): Glycolysis / Gluconeogenesis
Organism: an organism or community that the file does not name
12 reactions and 14 genes.
The model file names no subsystems; reactions are grouped by the subsystem or pathway that their identifiers have in BiGG, VMH, KEGG or MetaCyc, so a group may be only a fragment of its pathway.

- 2-Phospho-D-glycerate <=> H2O + Phosphoenolpyruvate in the cytosol. 2-Phospho-D-glycerate hydro-lyase (EC 4.2.1.11), encoded by mmp0396.
- ATP + Pyruvate <=> ADP + Phosphoenolpyruvate in the cytosol. ATP:pyruvate O2-phosphotransferase (EC 2.7.1.40), encoded by mmp1605.
- H + Pyruvate + TPP => CO2 + 2-Hydroxyethyl-ThPP in the cytosol. pyruvate:thiamin diphosphate acetaldehydetransferase (EC 1.2.4.1, 2.2.1.6, 4.1.1.1), encoded by mmp0651 and mmp0650.
- H + CoA + Acetate + ATP <=> Acetyl-CoA + PPi + AMP in the cytosol. Acetate:CoA ligase (AMP-forming) (EC 6.2.1.1), encoded by mmp0148 or mmp1274.
- 2-Phospho-D-glycerate <=> 3-Phosphoglycerate in the cytosol. 2-Phospho-D-glycerate 2,3-phosphomutase (EC 5.4.2.1, 5.4.2.11, 5.4.2.12), encoded by mmp0598 or mmp01439 or mmp0112.
- H2O + Glyceraldehyde3-phosphate + Oxidizedferredoxin <=> 3 H + 3-Phosphoglycerate + Reducedferredoxin in the cytosol. D-glyceraldehyde-3-phosphate:ferredoxin oxidoreductase (EC 1.2.7.5, 1.2.7.6), encoded by mmp0945.
- H + ATP + 3-Phosphoglycerate <=> ADP + 1_3-Bisphospho-D-glycerate in the cytosol. ATP:3-phospho-D-glycerate 1-phosphotransferase (EC 2.7.2.3), encoded by mmp1532.
- NADPH + 1_3-Bisphospho-D-glycerate => NADP + Phosphate + Glyceraldehyde3-phosphate in the cytosol. D-Glyceraldehyde-3-phosphate:NADP+ oxidoreductase(phosphorylating) (EC 1.2.1.13, 1.2.1.59), encoded by mmp0325.
- Phosphate + NAD + Glyceraldehyde3-phosphate <=> NADH + 1_3-Bisphospho-D-glycerate in the cytosol. D-Glyceraldehyde-3-phosphate:NAD+ oxidoreductase(phosphorylating) (EC 1.2.1.12, 1.2.1.59), encoded by mmp0325.
- Glyceraldehyde3-phosphate <=> Glycerone-phosphate in the cytosol. D-Glyceraldehyde-3-phosphate ketol-isomerase (EC 5.3.1.1), encoded by mmp0687.
- D-glucose-6-phosphate <=> beta-D-Glucose_6-phosphate in the cytosol. alpha-D-Glucose 6-phosphate ketol-isomerase (EC 5.1.3.15, 5.3.1.9), encoded by mmp1295.
- beta-D-Glucose_6-phosphate <=> D-fructose-6-phosphate in the cytosol. beta-D-Glucose 6-phosphate ketol-isomerase (EC 5.3.1.9), encoded by mmp1295.

Genes: mmp0396, mmp0945, mmp1295, mmp0325, mmp0651, mmp0650, mmp0148, mmp1274, mmp0598, mmp01439, mmp0112, mmp1605, mmp1532, mmp0687